One subsystem of Path2Models BMID000000141421, a genome-scale metabolic model of Bacillus cereus (strain ATCC 10987): 5 reactions and 9 genes.
The model assigns no subsystems; reactions are grouped by the KEGG pathway of their KEGG reaction, so a group may be only a fragment of its pathway. Arrows are two-way because the pipeline did not curate directions.

reaction | equation | compartment | EC | gene rule | PMID
3-methylcrotonyl-CoA:acetyl-CoA C-acyltransferase | CoA + 5-methyl-3-oxo-4-hexenoyl-CoA <=> acetyl-CoA(4-) + 3-methylbut-2-enoyl-CoA | intracellular | 2.3.1.16 | BCE_5143 | -
7-methyl-3-oxo-6-octenoyl-CoA:acetyl-CoA C-acyltransferase | CoA + 7-methyl-3-oxooct-6-enoyl-CoA OK <=> acetyl-CoA(4-) + 5-methylhex-4-enoyl-CoA | intracellular | 2.3.1.-, 2.3.1.16 | BCE_5143 | -
R08092 | FADH2 + (2E)-5-methylhexa-2,4-dienoyl-CoA <=> 5-methylhex-4-enoyl-CoA + FAD | intracellular | 1.3.99.- | BCE_2380 or BCE_2548 or BCE_5142 or BCE_5472 or BCE_5473 | -
R08097 | H2O + cis-geranoyl-CoA(4-) <=> H(+) + CoA + geranate | intracellular | 2.8.3.- | BCE_1948 or BCE_2330 | -
3-hydroxy-3-(4-methylpent-3-en-1-yl)glutaryl-CoA acetate-lyase (7-methyl-3-oxooct-6-enoyl-CoA-forming) | 4 H(+) + acetate + 7-methyl-3-oxooct-6-enoyl-CoA OK <=> 4 H(+) + 3-hydroxy-3-(4-methylpent-3-en-1-yl)glutaryl-CoA(5-) | intracellular | 4.1.3.26, 4.1.3.4 | BCE_2551 | -

Subsystem: Geraniol degradation